Pathway: 2-Oxocarboxylic acid metabolism - Fulvitalea axinellae
KEGG pathway fax01210
Organism: Fulvitalea axinellae (Prokaryotes > Bacteria > Bacteroidota > Fulvitalea)
Genes are placed on KEGG's reference pathway by orthology. The organism may not use every step.
Class: Pathway map

## Valine/isoleucine biosynthesis, pyruvate => valine / 2-oxobutanoate => isoleucine (module M00019, complete in this genome)
Step 1: Pyruvate => (S)-2-Acetolactate. (S)-2-Acetolactate + CO2 <=> 2 Pyruvate (R00226, EC 2.2.1.6). Catalysed by acetolactate synthase I/II/III large subunit: FUAX_09610, ilvB (FUAX_23220); acetolactate synthase I/III small subunit: ilvH (FUAX_23210).
Step 2: (S)-2-Acetolactate <=> 3-Hydroxy-3-methyl-2-oxobutanoic acid (R05071, EC 1.1.1.86). Catalysed by ketol-acid reductoisomerase: ilvC (FUAX_41650).
Step 3: 3-Hydroxy-3-methyl-2-oxobutanoic acid => (R)-2,3-Dihydroxy-3-methylbutanoate. (R)-2,3-Dihydroxy-3-methylbutanoate + NADP+ <=> 3-Hydroxy-3-methyl-2-oxobutanoic acid + NADPH + H+ (R04440, EC 1.1.1.86). Catalysed by ketol-acid reductoisomerase: ilvC.
- Alternative to steps 2-3: (S)-2-Acetolactate => (R)-2,3-Dihydroxy-3-methylbutanoate. (R)-2,3-Dihydroxy-3-methylbutanoate + NADP+ <=> (S)-2-Acetolactate + NADPH + H+ (R04439, EC 1.1.1.86). Catalysed by ketol-acid reductoisomerase: ilvC.
Step 4: (R)-2,3-Dihydroxy-3-methylbutanoate => 3-Methyl-2-oxobutanoic acid. (R)-2,3-Dihydroxy-3-methylbutanoate <=> 3-Methyl-2-oxobutanoic acid + H2O (R04441, EC 4.2.1.9). Catalysed by dihydroxy-acid dehydratase: ilvD (FUAX_23230).
Step 5: 3-Methyl-2-oxobutanoic acid <=> L-Valine. L-Valine + 2-Oxoglutarate <=> 3-Methyl-2-oxobutanoic acid + L-Glutamate (R01214, EC 2.6.1.42). Catalysed by branched-chain amino acid aminotransferase: FUAX_11600, FUAX_32330.
Step 6: New starting compound: 2-Oxobutanoate => (S)-2-Aceto-2-hydroxybutanoate. Pyruvate + 2-Oxobutanoate <=> (S)-2-Aceto-2-hydroxybutanoate + CO2 (R08648, EC 2.2.1.6). Catalysed by acetolactate synthase I/II/III large subunit: FUAX_09610, ilvB; acetolactate synthase I/III small subunit: ilvH.
Step 7: (S)-2-Aceto-2-hydroxybutanoate <=> (R)-3-Hydroxy-3-methyl-2-oxopentanoate (R05069, EC 1.1.1.86). Catalysed by ketol-acid reductoisomerase: ilvC.
Step 8: (R)-3-Hydroxy-3-methyl-2-oxopentanoate => (R)-2,3-Dihydroxy-3-methylpentanoate. (R)-2,3-Dihydroxy-3-methylpentanoate + NADP+ <=> (R)-3-Hydroxy-3-methyl-2-oxopentanoate + NADPH + H+ (R05068, EC 1.1.1.86). Catalysed by ketol-acid reductoisomerase: ilvC.
Step 9: (R)-2,3-Dihydroxy-3-methylpentanoate => (S)-3-Methyl-2-oxopentanoic acid. (R)-2,3-Dihydroxy-3-methylpentanoate <=> (S)-3-Methyl-2-oxopentanoic acid + H2O (R05070, EC 4.2.1.9). Catalysed by dihydroxy-acid dehydratase: ilvD.
Step 10: (S)-3-Methyl-2-oxopentanoic acid <=> L-Isoleucine. L-Isoleucine + 2-Oxoglutarate <=> (S)-3-Methyl-2-oxopentanoic acid + L-Glutamate (R02199, EC 2.6.1.42). Catalysed by branched-chain amino acid aminotransferase: FUAX_11600, FUAX_32330.

## Citrate cycle, first carbon oxidation, oxaloacetate => 2-oxoglutarate (module M00010, complete in this genome)
Step 1: Oxaloacetate + Acetyl-CoA => Citrate. Citrate + CoA <=> Acetyl-CoA + H2O + Oxaloacetate (R00351, EC 2.3.3.1, 2.3.3.5). Catalysed by citrate synthase: gltA (FUAX_14660), FUAX_22500.
Step 2: Citrate => Isocitrate. Citrate <=> cis-Aconitate + H2O (R01325, EC 4.2.1.3). Catalysed by aconitate hydratase: FUAX_26860, acnA (FUAX_28970). Then: Isocitrate <=> cis-Aconitate + H2O (R01900, EC 4.2.1.3). Catalysed by aconitate hydratase: FUAX_26860, acnA. Alternatively: Citrate <=> Isocitrate (R01324, EC 4.2.1.3). Catalysed by aconitate hydratase: FUAX_26860, acnA.
Step 3: Isocitrate => 2-Oxoglutarate. Isocitrate + NADP+ <=> Oxalosuccinate + NADPH + H+ (R01899, EC 1.1.1.42). Catalysed by isocitrate dehydrogenase: leuB_1 (FUAX_03770), FUAX_19840. Then: Oxalosuccinate <=> 2-Oxoglutarate + CO2 (R00268, EC 1.1.1.42). Catalysed by isocitrate dehydrogenase: leuB_1, FUAX_19840. Alternatively: Isocitrate + NADP+ <=> 2-Oxoglutarate + CO2 + NADPH + H+ (R00267, EC 1.1.1.42). Catalysed by isocitrate dehydrogenase: leuB_1, FUAX_19840.

## Leucine biosynthesis, 2-oxoisovalerate => 2-oxoisocaproate (module M00432, complete in this genome)
Step 1: 3-Methyl-2-oxobutanoic acid + Acetyl-CoA => alpha-Isopropylmalate. alpha-Isopropylmalate + CoA <=> Acetyl-CoA + 3-Methyl-2-oxobutanoic acid + H2O (R01213, EC 2.3.3.13). Catalysed by 2-isopropylmalate synthase: leuA (FUAX_03860).
Step 2: alpha-Isopropylmalate => (2R,3S)-3-Isopropylmalate. alpha-Isopropylmalate <=> 2-Isopropylmaleate + H2O (R03968, EC 4.2.1.33). Catalysed by 3-isopropylmalate/(R)-2-methylmalate dehydratase large subunit: leuC (FUAX_03870); 3-isopropylmalate/(R)-2-methylmalate dehydratase small subunit: FUAX_03880. Then: (2R,3S)-3-Isopropylmalate <=> 2-Isopropylmaleate + H2O (R04001, EC 4.2.1.33). Catalysed by 3-isopropylmalate/(R)-2-methylmalate dehydratase large subunit: leuC; 3-isopropylmalate/(R)-2-methylmalate dehydratase small subunit: FUAX_03880.
Step 3: (2R,3S)-3-Isopropylmalate => 4-Methyl-2-oxopentanoate. (2R,3S)-3-Isopropylmalate + NAD+ <=> (2S)-2-Isopropyl-3-oxosuccinate + NADH + H+ (R04426, EC 1.1.1.85). Catalysed by 3-isopropylmalate dehydrogenase: leuB_2 (FUAX_03890). Then: 4-Methyl-2-oxopentanoate + CO2 <=> (2S)-2-Isopropyl-3-oxosuccinate (R01652). Non-enzymatic.

## Ornithine biosynthesis, glutamate => ornithine (module M00028, partly present)
Step 1: L-Glutamate => N-Acetyl-L-glutamate. Reaction R00259. No gene is listed for this step.
Step 2: N-Acetyl-L-glutamate => N-Acetyl-L-glutamate 5-phosphate. ATP + N-Acetyl-L-glutamate <=> ADP + N-Acetyl-L-glutamate 5-phosphate (R02649, EC 2.7.2.8). Catalysed by acetylglutamate kinase: argB (FUAX_38680).
Step 3: N-Acetyl-L-glutamate 5-phosphate => N-Acetyl-L-glutamate 5-semialdehyde. N-Acetyl-L-glutamate 5-semialdehyde + Orthophosphate + NADP+ <=> N-Acetyl-L-glutamate 5-phosphate + NADPH + H+ (R03443, EC 1.2.1.38). Catalysed by N-acetyl-gamma-glutamyl-phosphate reductase: argC (FUAX_38710).
Step 4: N-Acetyl-L-glutamate 5-semialdehyde => N-Acetylornithine. N-Acetylornithine + 2-Oxoglutarate <=> N-Acetyl-L-glutamate 5-semialdehyde + L-Glutamate (R02283, EC 2.6.1.11). Catalysed by acetylornithine/N-succinyldiaminopimelate aminotransferase: argD_2 (FUAX_38700).
Step 5: N-Acetylornithine => L-Ornithine. N-Acetylornithine + H2O <=> Acetate + L-Ornithine (R00669, EC 3.5.1.16). Catalysed by acetylornithine deacetylase: FUAX_40040.

## Isoleucine biosynthesis, pyruvate => 2-oxobutanoate (module M00535, partly present)
Step 1: Pyruvate => (R)-2-Methylmalate. Reaction R07399. No gene is listed for this step.
Step 2: (R)-2-Methylmalate => 2-Methylmaleate. (R)-2-Methylmalate <=> 2-Methylmaleate + H2O (R03896, EC 4.2.1.35). Catalysed by 3-isopropylmalate/(R)-2-methylmalate dehydratase large subunit: leuC; 3-isopropylmalate/(R)-2-methylmalate dehydratase small subunit: FUAX_03880.
Step 3: 2-Methylmaleate => D-erythro-3-Methylmalate. 2-Methylmaleate + H2O <=> D-erythro-3-Methylmalate (R03898, EC 4.2.1.35). Catalysed by 3-isopropylmalate/(R)-2-methylmalate dehydratase large subunit: leuC; 3-isopropylmalate/(R)-2-methylmalate dehydratase small subunit: FUAX_03880.
Step 4: D-erythro-3-Methylmalate => 2-Oxobutanoate. 2-Oxobutanoate + CO2 + NADH + H+ <=> D-erythro-3-Methylmalate + NAD+ (R00994, EC 1.1.1.85). Catalysed by 3-isopropylmalate dehydrogenase: leuB_2.

## Further reactions
- L-Aspartate => 4-Phospho-L-aspartate. ATP + L-Aspartate <=> ADP + 4-Phospho-L-aspartate (R00480, EC 2.7.2.4). Catalysed by aspartate kinase: FUAX_01290, lysC (FUAX_10860).
- 4-Phospho-L-aspartate => L-Aspartate 4-semialdehyde. L-Aspartate 4-semialdehyde + Orthophosphate + NADP+ <=> 4-Phospho-L-aspartate + NADPH + H+ (R02291, EC 1.2.1.11). Catalysed by aspartate-semialdehyde dehydrogenase: asd (FUAX_06380).
- Links 2-Oxoglutarate + L-Phenylalanine and L-Glutamate + Phenylpyruvate. L-Phenylalanine + 2-Oxoglutarate <=> Phenylpyruvate + L-Glutamate (R00694, EC 2.6.1.1). Catalysed by aspartate aminotransferase: aspC1 (FUAX_04080).
- Links 2-Oxoglutarate + L-Tyrosine and L-Glutamate + 3-(4-Hydroxyphenyl)pyruvate. L-Tyrosine + 2-Oxoglutarate <=> 3-(4-Hydroxyphenyl)pyruvate + L-Glutamate (R00734, EC 2.6.1.1). Catalysed by aspartate aminotransferase: aspC1.
- 2-Oxoglutarate => Succinyl-CoA. 2-Oxoglutarate + CoA + NAD+ <=> Succinyl-CoA + CO2 + NADH + H+ (R08549, EC 1.2.1.105). Catalysed by 2-oxoglutarate dehydrogenase E1 component: sucA (FUAX_36180); dihydrolipoyl dehydrogenase: lpdA2 (FUAX_31170), lpdA1 (FUAX_36210); 2-oxoglutarate dehydrogenase E2 component (dihydrolipoamide succinyltransferase): sucB (FUAX_36190), bfmBB (FUAX_37080).
- 2-Oxoadipate => Glutaryl-CoA. 2-Oxoadipate + CoA + NAD+ <=> Glutaryl-CoA + CO2 + NADH + H+ (R01933, EC 1.2.1.-). Catalysed by dihydrolipoyl dehydrogenase: lpdA2, lpdA1; 2-oxoglutarate dehydrogenase E2 component (dihydrolipoamide succinyltransferase): sucB, bfmBB.
- Pyruvate => Acetyl-CoA. Pyruvate + CoA + NAD+ <=> Acetyl-CoA + CO2 + NADH + H+ (R00209, EC 1.2.1.104). Catalysed by pyruvate dehydrogenase E1 component subunit alpha: pdhA (FUAX_01320); pyruvate dehydrogenase E1 component subunit beta: pdhB (FUAX_34850); dihydrolipoyl dehydrogenase: lpdA2, lpdA1; pyruvate dehydrogenase E2 component (dihydrolipoyllysine-residue acetyltransferase): pdhC (FUAX_16510).
- 3-Methyl-2-oxobutanoic acid => 2-Methylpropanoyl-CoA. 3-Methyl-2-oxobutanoic acid + CoA + NAD+ <=> 2-Methylpropanoyl-CoA + CO2 + NADH + H+ (R01210, EC 1.2.1.25). Catalysed by dihydrolipoyl dehydrogenase: lpdA2, lpdA1.
- 2-Oxobutanoate <=> (S)-2-Aminobutanoate. (S)-2-Aminobutanoate + 2-Oxoglutarate <=> 2-Oxobutanoate + L-Glutamate (R10991, EC 2.6.1.42). Catalysed by branched-chain amino acid aminotransferase: FUAX_11600, FUAX_32330.
- (S)-3-Methyl-2-oxopentanoic acid => (S)-2-Methylbutanoyl-CoA. (S)-3-Methyl-2-oxopentanoic acid + CoA + NAD+ <=> (S)-2-Methylbutanoyl-CoA + CO2 + NADH + H+ (R03171, EC 1.2.1.25). Catalysed by dihydrolipoyl dehydrogenase: lpdA2, lpdA1.
- Oxaloacetate <=> L-Aspartate. L-Aspartate + 2-Oxoglutarate <=> Oxaloacetate + L-Glutamate (R00355, EC 2.6.1.1). Catalysed by aspartate aminotransferase: aspC1.
- alpha-Isopropylmalate => (2R,3S)-3-Isopropylmalate. (2R,3S)-3-Isopropylmalate <=> alpha-Isopropylmalate (R10170, EC 4.2.1.33). Catalysed by 3-isopropylmalate/(R)-2-methylmalate dehydratase large subunit: leuC; 3-isopropylmalate/(R)-2-methylmalate dehydratase small subunit: FUAX_03880.
- (2R,3S)-3-Isopropylmalate => 4-Methyl-2-oxopentanoate. (2R,3S)-3-Isopropylmalate + NAD+ <=> 4-Methyl-2-oxopentanoate + CO2 + NADH + H+ (R10052, EC 1.1.1.85). Catalysed by 3-isopropylmalate dehydrogenase: leuB_2.
- 4-Methyl-2-oxopentanoate <=> L-Leucine. L-Leucine + 2-Oxoglutarate <=> 4-Methyl-2-oxopentanoate + L-Glutamate (R01090, EC 2.6.1.42). Catalysed by branched-chain amino acid aminotransferase: FUAX_11600, FUAX_32330.
- 4-Methyl-2-oxopentanoate => 3-Methylbutanoyl-CoA. 4-Methyl-2-oxopentanoate + CoA + NAD+ <=> 3-Methylbutanoyl-CoA + CO2 + NADH + H+ (R01651, EC 1.2.1.25). Catalysed by dihydrolipoyl dehydrogenase: lpdA2, lpdA1.
- 2-(2'-Methylthio)ethylmalic acid <=> 3-(2'-Methylthio)ethylmalic acid (R08620, EC 4.2.1.170). Catalysed by 3-isopropylmalate/(R)-2-methylmalate dehydratase large subunit: leuC.
- Links 2-Oxo-5-methylthiopentanoic acid and Homomethionine. 2-Oxo-5-methylthiopentanoic acid + L-Amino acid <=> Homomethionine + 2-Oxo acid (R08622, EC 2.6.1.-). Catalysed by branched-chain amino acid aminotransferase: FUAX_11600, FUAX_32330.
- 2-(3'-Methylthio)propylmalic acid <=> 3-(3'-Methylthio)propylmalic acid (R08624, EC 4.2.1.170). Catalysed by 3-isopropylmalate/(R)-2-methylmalate dehydratase large subunit: leuC.
- Links 2-Oxo-6-methylthiohexanoic acid and Dihomomethionine. 2-Oxo-6-methylthiohexanoic acid + L-Amino acid <=> Dihomomethionine + 2-Oxo acid (R08626, EC 2.6.1.-). Catalysed by branched-chain amino acid aminotransferase: FUAX_11600, FUAX_32330.
- 2-(4'-Methylthio)butylmalic acid <=> 3-(4'-Methylthio)butylmalic acid (R08628, EC 4.2.1.170). Catalysed by 3-isopropylmalate/(R)-2-methylmalate dehydratase large subunit: leuC.
- 2-(5'-Methylthio)pentylmalic acid <=> 3-(5'-Methylthio)pentylmalic acid (R08634, EC 4.2.1.170). Catalysed by 3-isopropylmalate/(R)-2-methylmalate dehydratase large subunit: leuC.
- 2-(6'-Methylthio)hexylmalic acid <=> 3-(6'-Methylthio)hexylmalic acid (R08641, EC 4.2.1.170). Catalysed by 3-isopropylmalate/(R)-2-methylmalate dehydratase large subunit: leuC.
- 2-(7'-Methylthio)heptylmalic acid <=> 3-(7'-Methylthio)heptylmalic acid (R08645, EC 4.2.1.170). Catalysed by 3-isopropylmalate/(R)-2-methylmalate dehydratase large subunit: leuC.

## Modules complete in this genome
- Valine/isoleucine biosynthesis, pyruvate => valine / 2-oxobutanoate => isoleucine (M00019)
- Citrate cycle, first carbon oxidation, oxaloacetate => 2-oxoglutarate (M00010)
- Citrate cycle, second carbon oxidation, 2-oxoglutarate => oxaloacetate (M00011)
- Leucine biosynthesis, 2-oxoisovalerate => 2-oxoisocaproate (M00432)
- Pyruvate oxidation, pyruvate => acetyl-CoA (M00307)
